Biosynthesis of amino acids - Ruegeria sp. AD91A
KEGG pathway rua01230
Organism: Ruegeria sp. AD91A (Prokaryotes > Bacteria > Alphaproteobacteria > Ruegeria)
Projected from a reference pathway through KEGG orthologs, so not all of it need apply to this organism.
Class: Pathway map

[Valine/isoleucine biosynthesis, pyruvate => valine / 2-oxobutanoate => isoleucine (module M00019, complete in this genome)]
Step 1: Pyruvate => (S)-2-Acetolactate. (S)-2-Acetolactate + CO2 <=> 2 Pyruvate (R00226, EC 2.2.1.6). Catalysed by acetolactate synthase I/II/III large subunit: D1823_03690, D1823_08565, D1823_09025, D1823_17935, D1823_20605; acetolactate synthase I/III small subunit: D1823_03685.
Step 2: (S)-2-Acetolactate <=> 3-Hydroxy-3-methyl-2-oxobutanoic acid (R05071, EC 1.1.1.86). Catalysed by ketol-acid reductoisomerase: D1823_07505.
Step 3: 3-Hydroxy-3-methyl-2-oxobutanoic acid => (R)-2,3-Dihydroxy-3-methylbutanoate. (R)-2,3-Dihydroxy-3-methylbutanoate + NADP+ <=> 3-Hydroxy-3-methyl-2-oxobutanoic acid + NADPH + H+ (R04440, EC 1.1.1.86). Catalysed by ketol-acid reductoisomerase: D1823_07505.
  Alternative to steps 2-3: (S)-2-Acetolactate => (R)-2,3-Dihydroxy-3-methylbutanoate. (R)-2,3-Dihydroxy-3-methylbutanoate + NADP+ <=> (S)-2-Acetolactate + NADPH + H+ (R04439, EC 1.1.1.86). Catalysed by ketol-acid reductoisomerase: D1823_07505.
Step 4: (R)-2,3-Dihydroxy-3-methylbutanoate => 3-Methyl-2-oxobutanoic acid. (R)-2,3-Dihydroxy-3-methylbutanoate <=> 3-Methyl-2-oxobutanoic acid + H2O (R04441, EC 4.2.1.9). Catalysed by dihydroxy-acid dehydratase: D1823_14220.
Step 5: 3-Methyl-2-oxobutanoic acid <=> L-Valine. L-Valine + 2-Oxoglutarate <=> 3-Methyl-2-oxobutanoic acid + L-Glutamate (R01214, EC 2.6.1.42). Catalysed by branched-chain amino acid aminotransferase: D1823_11995, D1823_15220.
Step 6: New starting compound: 2-Oxobutanoate => (S)-2-Aceto-2-hydroxybutanoate. Pyruvate + 2-Oxobutanoate <=> (S)-2-Aceto-2-hydroxybutanoate + CO2 (R08648, EC 2.2.1.6). Catalysed by acetolactate synthase I/II/III large subunit: D1823_03690, D1823_08565, D1823_09025, D1823_17935, D1823_20605; acetolactate synthase I/III small subunit: D1823_03685.
Step 7: (S)-2-Aceto-2-hydroxybutanoate <=> (R)-3-Hydroxy-3-methyl-2-oxopentanoate (R05069, EC 1.1.1.86). Catalysed by ketol-acid reductoisomerase: D1823_07505.
Step 8: (R)-3-Hydroxy-3-methyl-2-oxopentanoate => (R)-2,3-Dihydroxy-3-methylpentanoate. (R)-2,3-Dihydroxy-3-methylpentanoate + NADP+ <=> (R)-3-Hydroxy-3-methyl-2-oxopentanoate + NADPH + H+ (R05068, EC 1.1.1.86). Catalysed by ketol-acid reductoisomerase: D1823_07505.
Step 9: (R)-2,3-Dihydroxy-3-methylpentanoate => (S)-3-Methyl-2-oxopentanoic acid. (R)-2,3-Dihydroxy-3-methylpentanoate <=> (S)-3-Methyl-2-oxopentanoic acid + H2O (R05070, EC 4.2.1.9). Catalysed by dihydroxy-acid dehydratase: D1823_14220.
Step 10: (S)-3-Methyl-2-oxopentanoic acid <=> L-Isoleucine. L-Isoleucine + 2-Oxoglutarate <=> (S)-3-Methyl-2-oxopentanoic acid + L-Glutamate (R02199, EC 2.6.1.42). Catalysed by branched-chain amino acid aminotransferase: D1823_11995, D1823_15220.

[Lysine biosynthesis, succinyl-DAP pathway, aspartate => lysine (module M00016, complete in this genome)]
Step 1: L-Aspartate => 4-Phospho-L-aspartate. ATP + L-Aspartate <=> ADP + 4-Phospho-L-aspartate (R00480, EC 2.7.2.4). Catalysed by aspartate kinase: D1823_09480.
Step 2: 4-Phospho-L-aspartate => L-Aspartate 4-semialdehyde. L-Aspartate 4-semialdehyde + Orthophosphate + NADP+ <=> 4-Phospho-L-aspartate + NADPH + H+ (R02291, EC 1.2.1.11). Catalysed by aspartate-semialdehyde dehydrogenase: D1823_15150.
Step 3: L-Aspartate 4-semialdehyde => (2S,4S)-4-Hydroxy-2,3,4,5-tetrahydrodipicolinate. L-Aspartate 4-semialdehyde + Pyruvate <=> (2S,4S)-4-Hydroxy-2,3,4,5-tetrahydrodipicolinate + H2O (R10147, EC 4.3.3.7). Catalysed by 4-hydroxy-tetrahydrodipicolinate synthase: D1823_00555, D1823_17085, D1823_20140.
Step 4: (2S,4S)-4-Hydroxy-2,3,4,5-tetrahydrodipicolinate => 2,3,4,5-Tetrahydrodipicolinate. 2,3,4,5-Tetrahydrodipicolinate + NAD+ + H2O <=> (2S,4S)-4-Hydroxy-2,3,4,5-tetrahydrodipicolinate + NADH + H+ (R04198, EC 1.17.1.8). Catalysed by 4-hydroxy-tetrahydrodipicolinate reductase: D1823_16295. Alternatively: 2,3,4,5-Tetrahydrodipicolinate + NADP+ + H2O <=> (2S,4S)-4-Hydroxy-2,3,4,5-tetrahydrodipicolinate + NADPH + H+ (R04199, EC 1.17.1.8). Catalysed by 4-hydroxy-tetrahydrodipicolinate reductase: D1823_16295.
Step 5: 2,3,4,5-Tetrahydrodipicolinate => N-Succinyl-2-L-amino-6-oxoheptanedioate. Succinyl-CoA + 2,3,4,5-Tetrahydrodipicolinate + H2O <=> CoA + N-Succinyl-2-L-amino-6-oxoheptanedioate (R04365, EC 2.3.1.117). Catalysed by 2,3,4,5-tetrahydropyridine-2,6-dicarboxylate N-succinyltransferase: dapD (D1823_16595).
Step 6: N-Succinyl-2-L-amino-6-oxoheptanedioate => N-Succinyl-LL-2,6-diaminoheptanedioate. N-Succinyl-LL-2,6-diaminoheptanedioate + 2-Oxoglutarate <=> N-Succinyl-2-L-amino-6-oxoheptanedioate + L-Glutamate (R04475, EC 2.6.1.17). Catalysed by acetylornithine/N-succinyldiaminopimelate aminotransferase: D1823_09385.
Step 7: N-Succinyl-LL-2,6-diaminoheptanedioate => LL-2,6-Diaminoheptanedioate. N-Succinyl-LL-2,6-diaminoheptanedioate + H2O <=> Succinate + LL-2,6-Diaminoheptanedioate (R02734, EC 3.5.1.18). Catalysed by succinyl-diaminopimelate desuccinylase: D1823_16615.
Step 8: LL-2,6-Diaminoheptanedioate <=> meso-2,6-Diaminoheptanedioate (R02735, EC 5.1.1.7). Catalysed by diaminopimelate epimerase: D1823_15340.
Step 9: meso-2,6-Diaminoheptanedioate => L-Lysine. meso-2,6-Diaminoheptanedioate <=> L-Lysine + CO2 (R00451, EC 4.1.1.20). Catalysed by diaminopimelate decarboxylase: lysA (D1823_12280).

[Shikimate pathway, phosphoenolpyruvate + erythrose-4P => chorismate (module M00022, complete in this genome)]
Step 1: Phosphoenolpyruvate + D-Erythrose 4-phosphate => 2-Dehydro-3-deoxy-D-arabino-heptonate 7-phosphate. Phosphoenolpyruvate + D-Erythrose 4-phosphate + H2O <=> 2-Dehydro-3-deoxy-D-arabino-heptonate 7-phosphate + Orthophosphate (R01826, EC 2.5.1.54). Catalysed by 3-deoxy-7-phosphoheptulonate synthase: D1823_05385.
Step 2: 2-Dehydro-3-deoxy-D-arabino-heptonate 7-phosphate => 3-Dehydroquinate. 2-Dehydro-3-deoxy-D-arabino-heptonate 7-phosphate <=> 3-Dehydroquinate + Orthophosphate (R03083, EC 4.2.3.4). Catalysed by 3-dehydroquinate synthase: D1823_06815.
Step 3: 3-Dehydroquinate => 3-Dehydroshikimate. 3-Dehydroquinate <=> 3-Dehydroshikimate + H2O (R03084, EC 4.2.1.10). Catalysed by 3-dehydroquinate dehydratase II: aroQ (D1823_05475).
Step 4: 3-Dehydroshikimate => Shikimate. Shikimate + NADP+ <=> 3-Dehydroshikimate + NADPH + H+ (R02413, EC 1.1.1.25). Catalysed by shikimate dehydrogenase: D1823_14735.
Step 5: Shikimate => Shikimate 3-phosphate. ATP + Shikimate <=> ADP + Shikimate 3-phosphate (R02412, EC 2.7.1.71). Catalysed by shikimate kinase: D1823_06820.
Step 6: Shikimate 3-phosphate => 5-O-(1-Carboxyvinyl)-3-phosphoshikimate. Phosphoenolpyruvate + Shikimate 3-phosphate <=> Orthophosphate + 5-O-(1-Carboxyvinyl)-3-phosphoshikimate (R03460, EC 2.5.1.19). Catalysed by 3-phosphoshikimate 1-carboxyvinyltransferase: aroA (D1823_10085).
Step 7: 5-O-(1-Carboxyvinyl)-3-phosphoshikimate => Chorismate. 5-O-(1-Carboxyvinyl)-3-phosphoshikimate <=> Chorismate + Orthophosphate (R01714, EC 4.2.3.5). Catalysed by chorismate synthase: D1823_15295.

[Tryptophan biosynthesis, chorismate => tryptophan (module M00023, complete in this genome)]
Step 1: Chorismate => Anthranilate. Chorismate + Ammonia <=> Anthranilate + Pyruvate + H2O (R00985, EC 4.1.3.27). Catalysed by anthranilate synthase component I: D1823_04775; anthranilate synthase component II: D1823_04765. Alternatively: Chorismate + L-Glutamine <=> Anthranilate + Pyruvate + L-Glutamate (R00986, EC 4.1.3.27). Catalysed by anthranilate synthase component I: D1823_04775; anthranilate synthase component II: D1823_04765.
Step 2: Anthranilate => N-(5-Phospho-D-ribosyl)anthranilate. N-(5-Phospho-D-ribosyl)anthranilate + Diphosphate <=> Anthranilate + 5-Phospho-alpha-D-ribose 1-diphosphate (R01073, EC 2.4.2.18). Catalysed by anthranilate phosphoribosyltransferase: trpD (D1823_04760).
Step 3: N-(5-Phospho-D-ribosyl)anthranilate <=> 1-(2-Carboxyphenylamino)-1-deoxy-D-ribulose 5-phosphate (R03509, EC 5.3.1.24). Catalysed by phosphoribosylanthranilate isomerase: D1823_10035.
Step 4: 1-(2-Carboxyphenylamino)-1-deoxy-D-ribulose 5-phosphate => Indoleglycerol phosphate. 1-(2-Carboxyphenylamino)-1-deoxy-D-ribulose 5-phosphate <=> Indoleglycerol phosphate + CO2 + H2O (R03508, EC 4.1.1.48). Catalysed by indole-3-glycerol phosphate synthase: trpC (D1823_04755).
Step 5: Indoleglycerol phosphate => L-Tryptophan. L-Serine + Indoleglycerol phosphate <=> L-Tryptophan + D-Glyceraldehyde 3-phosphate + H2O (R02722, EC 4.2.1.20). Catalysed by tryptophan synthase alpha chain: D1823_09995; tryptophan synthase beta chain: trpB (D1823_10030).

[Ornithine biosynthesis, glutamate => ornithine (module M00028, complete in this genome)]
Step 1: L-Glutamate => N-Acetyl-L-glutamate. Acetyl-CoA + L-Glutamate <=> CoA + N-Acetyl-L-glutamate (R00259, EC 2.3.1.1). Catalysed by glutamate N-acetyltransferase / amino-acid N-acetyltransferase: argJ (D1823_15045).
Step 2: N-Acetyl-L-glutamate => N-Acetyl-L-glutamate 5-phosphate. ATP + N-Acetyl-L-glutamate <=> ADP + N-Acetyl-L-glutamate 5-phosphate (R02649, EC 2.7.2.8). Catalysed by acetylglutamate kinase: argB (D1823_11675).
Step 3: N-Acetyl-L-glutamate 5-phosphate => N-Acetyl-L-glutamate 5-semialdehyde. N-Acetyl-L-glutamate 5-semialdehyde + Orthophosphate + NADP+ <=> N-Acetyl-L-glutamate 5-phosphate + NADPH + H+ (R03443, EC 1.2.1.38). Catalysed by N-acetyl-gamma-glutamyl-phosphate reductase: D1823_05965.
Step 4: N-Acetyl-L-glutamate 5-semialdehyde => N-Acetylornithine. N-Acetylornithine + 2-Oxoglutarate <=> N-Acetyl-L-glutamate 5-semialdehyde + L-Glutamate (R02283, EC 2.6.1.11). Catalysed by acetylornithine/N-succinyldiaminopimelate aminotransferase: D1823_09385.
Step 5: N-Acetylornithine => L-Ornithine. N-Acetylornithine + H2O <=> Acetate + L-Ornithine (R00669, EC 3.5.1.16). Catalysed by acetylornithine deacetylase: argE (D1823_01970). Alternatively: N-Acetylornithine + L-Glutamate <=> L-Ornithine + N-Acetyl-L-glutamate (R02282, EC 2.3.1.35). Catalysed by glutamate N-acetyltransferase / amino-acid N-acetyltransferase: argJ.

[Glycolysis, core module involving three-carbon compounds (module M00002, complete in this genome)]
Step 1: Glycerone phosphate <=> D-Glyceraldehyde 3-phosphate. D-Glyceraldehyde 3-phosphate <=> Glycerone phosphate (R01015, EC 5.3.1.1). Catalysed by triosephosphate isomerase (TIM): D1823_06185.
Step 2: D-Glyceraldehyde 3-phosphate <=> 3-Phospho-D-glyceroyl phosphate. D-Glyceraldehyde 3-phosphate + Orthophosphate + NAD+ <=> 3-Phospho-D-glyceroyl phosphate + NADH + H+ (R01061, EC 1.2.1.12). Catalysed by glyceraldehyde 3-phosphate dehydrogenase (phosphorylating): gap (D1823_06045), gap (D1823_06050), D1823_09950.
Step 3: 3-Phospho-D-glyceroyl phosphate <=> 3-Phospho-D-glycerate. ATP + 3-Phospho-D-glycerate <=> ADP + 3-Phospho-D-glyceroyl phosphate (R01512, EC 2.7.2.3). Catalysed by phosphoglycerate kinase: D1823_03530.
Step 4: 3-Phospho-D-glycerate <=> 2-Phospho-D-glycerate. 2-Phospho-D-glycerate <=> 3-Phospho-D-glycerate (R01518, EC 5.4.2.12). Catalysed by 2,3-bisphosphoglycerate-independent phosphoglycerate mutase: D1823_19240.
Step 5: 2-Phospho-D-glycerate <=> Phosphoenolpyruvate. 2-Phospho-D-glycerate <=> Phosphoenolpyruvate + H2O (R00658, EC 4.2.1.11). Catalysed by enolase 1/2/3: D1823_04010.
Step 6: Phosphoenolpyruvate => Pyruvate. ATP + Pyruvate <=> ADP + Phosphoenolpyruvate (R00200, EC 2.7.1.40). Catalysed by pyruvate kinase: pyk (D1823_10990).

[Pentose phosphate pathway, non-oxidative phase, fructose-6P => ribose-5P (module M00007, complete in this genome)]
Step 1: D-Fructose 6-phosphate + D-Glyceraldehyde 3-phosphate <=> D-Erythrose 4-phosphate + D-Xylulose 5-phosphate (R01067, EC 2.2.1.1). Catalysed by transketolase: tkt (D1823_06030).
Step 2: D-Erythrose 4-phosphate + D-Fructose 6-phosphate <=> Sedoheptulose 7-phosphate + D-Glyceraldehyde 3-phosphate. Sedoheptulose 7-phosphate + D-Glyceraldehyde 3-phosphate <=> D-Erythrose 4-phosphate + D-Fructose 6-phosphate (R08575, EC 2.2.1.2). Catalysed by transaldolase: fsa (D1823_09835).
Step 3: Sedoheptulose 7-phosphate + D-Glyceraldehyde 3-phosphate <=> D-Ribose 5-phosphate + D-Xylulose 5-phosphate (R01641, EC 2.2.1.1). Catalysed by transketolase: tkt.
Step 4: D-Xylulose 5-phosphate <=> D-Ribulose 5-phosphate. D-Ribulose 5-phosphate <=> D-Xylulose 5-phosphate (R01529, EC 5.1.3.1). Catalysed by ribulose-phosphate 3-epimerase: D1823_10375.
Step 5: D-Ribulose 5-phosphate <=> D-Ribose 5-phosphate. D-Ribose 5-phosphate <=> D-Ribulose 5-phosphate (R01056, EC 5.3.1.6). Catalysed by ribose 5-phosphate isomerase A: rpiA (D1823_07785); ribose 5-phosphate isomerase B: rpiB (D1823_18325).

[Serine biosynthesis, glycerate-3P => serine (module M00020, complete in this genome)]
Step 1: 3-Phospho-D-glycerate <=> 3-Phosphonooxypyruvate. 3-Phospho-D-glycerate + NAD+ <=> 3-Phosphonooxypyruvate + NADH + H+ (R01513, EC 1.1.1.95). Catalysed by D-3-phosphoglycerate dehydrogenase / 2-oxoglutarate reductase: D1823_00705, D1823_11245, D1823_16505.
Step 2: 3-Phosphonooxypyruvate <=> O-Phospho-L-serine. O-Phospho-L-serine + 2-Oxoglutarate <=> 3-Phosphonooxypyruvate + L-Glutamate (R04173, EC 2.6.1.52). Catalysed by phosphoserine aminotransferase: D1823_16500.
Step 3: O-Phospho-L-serine => L-Serine. O-Phospho-L-serine + H2O <=> L-Serine + Orthophosphate (R00582, EC 3.1.3.3). Catalysed by phosphoserine phosphatase: serB (D1823_16515).

[Citrate cycle, first carbon oxidation, oxaloacetate => 2-oxoglutarate (module M00010, complete in this genome)]
Step 1: Oxaloacetate + Acetyl-CoA => Citrate. Citrate + CoA <=> Acetyl-CoA + H2O + Oxaloacetate (R00351, EC 2.3.3.1). Catalysed by citrate synthase: gltA (D1823_04725).
Step 2: Citrate => Isocitrate. Citrate <=> cis-Aconitate + H2O (R01325, EC 4.2.1.3). Catalysed by aconitate hydratase: acnA (D1823_03190); aconitate hydratase 2 / 2-methylisocitrate dehydratase: D1823_13210. Then: Isocitrate <=> cis-Aconitate + H2O (R01900, EC 4.2.1.3). Catalysed by aconitate hydratase: acnA; aconitate hydratase 2 / 2-methylisocitrate dehydratase: D1823_13210. Alternatively: Citrate <=> Isocitrate (R01324, EC 4.2.1.3). Catalysed by aconitate hydratase: acnA; aconitate hydratase 2 / 2-methylisocitrate dehydratase: D1823_13210.
Step 3: Isocitrate => 2-Oxoglutarate. Isocitrate + NADP+ <=> Oxalosuccinate + NADPH + H+ (R01899, EC 1.1.1.42). Catalysed by isocitrate dehydrogenase: D1823_19620. Then: Oxalosuccinate <=> 2-Oxoglutarate + CO2 (R00268, EC 1.1.1.42). Catalysed by isocitrate dehydrogenase: D1823_19620. Alternatively: Isocitrate + NADP+ <=> 2-Oxoglutarate + CO2 + NADPH + H+ (R00267, EC 1.1.1.42). Catalysed by isocitrate dehydrogenase: D1823_19620.

[Proline biosynthesis, glutamate => proline (module M00015, complete in this genome)]
Step 1: L-Glutamate => L-Glutamyl 5-phosphate. ATP + L-Glutamate <=> ADP + L-Glutamyl 5-phosphate (R00239, EC 2.7.2.11). Catalysed by glutamate 5-kinase: D1823_05520.
Step 2: L-Glutamyl 5-phosphate => L-Glutamate 5-semialdehyde. L-Glutamate 5-semialdehyde + Orthophosphate + NADP+ <=> L-Glutamyl 5-phosphate + NADPH + H+ (R03313, EC 1.2.1.41). Catalysed by glutamate-5-semialdehyde dehydrogenase: D1823_05515.
Step 3: L-Glutamate 5-semialdehyde => (S)-1-Pyrroline-5-carboxylate. L-Glutamate 5-semialdehyde <=> (S)-1-Pyrroline-5-carboxylate + H2O (R03314). Non-enzymatic.
Step 4: (S)-1-Pyrroline-5-carboxylate => L-Proline. L-Proline + NADP+ <=> (S)-1-Pyrroline-5-carboxylate + NADPH + H+ (R01251, EC 1.5.1.2). Catalysed by pyrroline-5-carboxylate reductase: D1823_00060, D1823_18430.

[Arginine biosynthesis, ornithine => arginine (module M00844, complete in this genome)]
Step 1: Carbamoyl phosphate + L-Ornithine => L-Citrulline. Carbamoyl phosphate + L-Ornithine <=> Orthophosphate + L-Citrulline (R01398, EC 2.1.3.3). Catalysed by ornithine carbamoyltransferase: argF (D1823_09380).
Step 2: L-Citrulline + L-Aspartate => N-(L-Arginino)succinate. ATP + L-Citrulline + L-Aspartate <=> AMP + Diphosphate + N-(L-Arginino)succinate (R01954, EC 6.3.4.5). Catalysed by argininosuccinate synthase: D1823_14840.
Step 3: N-(L-Arginino)succinate => L-Arginine + Fumarate. N-(L-Arginino)succinate <=> Fumarate + L-Arginine (R01086, EC 4.3.2.1). Catalysed by argininosuccinate lyase: argH (D1823_12290).

[Cysteine biosynthesis, serine => cysteine (module M00021, complete in this genome)]
Step 1: L-Serine => O-Acetyl-L-serine. L-Serine + Acetyl-CoA <=> O-Acetyl-L-serine + CoA (R00586, EC 2.3.1.30). Catalysed by serine O-acetyltransferase: cysE (D1823_03495).
Step 2: O-Acetyl-L-serine + Hydrogen sulfide => L-Cysteine. O-Acetyl-L-serine + Hydrogen sulfide <=> L-Cysteine + Acetate (R00897, EC 2.5.1.47). Catalysed by cysteine synthase: D1823_01845, D1823_06730, D1823_13495, D1823_13765.

[Methionine biosynthesis, aspartate => homoserine => methionine (module M00017, partly present)]
Step 1: L-Aspartate => 4-Phospho-L-aspartate. Reaction R00480 (D1823_09480), as in step 1 of module M00016.
Step 2: 4-Phospho-L-aspartate => L-Aspartate 4-semialdehyde. Reaction R02291 (D1823_15150), as in step 2 of module M00016.
Step 3: L-Aspartate 4-semialdehyde => L-Homoserine. L-Homoserine + NAD+ <=> L-Aspartate 4-semialdehyde + NADH + H+ (R01773, EC 1.1.1.3). Catalysed by homoserine dehydrogenase: D1823_08070. Alternatively: L-Homoserine + NADP+ <=> L-Aspartate 4-semialdehyde + NADPH + H+ (R01775, EC 1.1.1.3). Catalysed by homoserine dehydrogenase: D1823_08070.
Step 4: L-Homoserine => O-Succinyl-L-homoserine. Succinyl-CoA + L-Homoserine <=> CoA + O-Succinyl-L-homoserine (R01777, EC 2.3.1.46). Catalysed by homoserine O-succinyltransferase/O-acetyltransferase: D1823_06395.
Step 5: O-Succinyl-L-homoserine => L-Cystathionine. Reaction R03260. No gene is listed for this step.
Step 6: From the product of step 3: L-Homoserine => O-Phospho-L-homoserine. Reaction R01771. No gene is listed for this step.
Step 7: O-Phospho-L-homoserine => L-Cystathionine. Reaction R13363. No gene is listed for this step.
Step 8: L-Cystathionine => L-Homocysteine. L-Cystathionine + H2O <=> L-Homocysteine + Ammonia + Pyruvate (R01286, EC 4.4.1.13). Catalysed by cysteine-S-conjugate beta-lyase: D1823_10655.
Step 9: L-Homocysteine => L-Methionine. 5-Methyltetrahydrofolate + L-Homocysteine <=> Tetrahydrofolate + L-Methionine (R00946, EC 2.1.1.13). Catalysed by 5-methyltetrahydrofolate--homocysteine methyltransferase: D1823_05055, bmt (D1823_05930). Alternatively: 5-Methyltetrahydropteroyltri-L-glutamate + L-Homocysteine <=> Tetrahydropteroyltri-L-glutamate + L-Methionine (R04405, EC 2.1.1.14). Catalysed by 5-methyltetrahydropteroyltriglutamate--homocysteine methyltransferase: D1823_18800.

[Histidine biosynthesis, PRPP => histidine (module M00026, partly present)]
Step 1: 5-Phospho-alpha-D-ribose 1-diphosphate => 1-(5-Phospho-D-ribosyl)-ATP. 1-(5-Phospho-D-ribosyl)-ATP + Diphosphate <=> ATP + 5-Phospho-alpha-D-ribose 1-diphosphate (R01071, EC 2.4.2.17). Catalysed by ATP phosphoribosyltransferase: D1823_19050; ATP phosphoribosyltransferase regulatory subunit: D1823_19045.
Step 2: 1-(5-Phospho-D-ribosyl)-ATP => Phosphoribosyl-AMP. 1-(5-Phospho-D-ribosyl)-ATP + H2O <=> Phosphoribosyl-AMP + Diphosphate (R04035, EC 3.6.1.31). Catalysed by phosphoribosyl-ATP pyrophosphohydrolase: D1823_01545.
Step 3: Phosphoribosyl-AMP => 5-(5-Phospho-D-ribosylaminoformimino)-1-(5-phosphoribosyl)-imidazole-4-carboxamide. Phosphoribosyl-AMP + H2O <=> 5-(5-Phospho-D-ribosylaminoformimino)-1-(5-phosphoribosyl)-imidazole-4-carboxamide (R04037, EC 3.5.4.19). Catalysed by phosphoribosyl-AMP cyclohydrolase: D1823_05655.
Step 4: 5-(5-Phospho-D-ribosylaminoformimino)-1-(5-phosphoribosyl)-imidazole-4-carboxamide <=> N-(5'-Phospho-D-1'-ribulosylformimino)-5-amino-1-(5''-phospho-D-ribosyl)-4-imidazolecarboxamide (R04640, EC 5.3.1.16). Catalysed by phosphoribosylformimino-5-aminoimidazole carboxamide ribotide isomerase: hisA (D1823_01570), D1823_03360.
Step 5: N-(5'-Phospho-D-1'-ribulosylformimino)-5-amino-1-(5''-phospho-D-ribosyl)-4-imidazolecarboxamide => D-erythro-1-(Imidazol-4-yl)glycerol 3-phosphate. N-(5'-Phospho-D-1'-ribulosylformimino)-5-amino-1-(5''-phospho-D-ribosyl)-4-imidazolecarboxamide + L-Glutamine <=> D-erythro-1-(Imidazol-4-yl)glycerol 3-phosphate + 1-(5'-Phosphoribosyl)-5-amino-4-imidazolecarboxamide + L-Glutamate (R04558, EC 4.3.2.10). Catalysed by imidazole glycerol-phosphate synthase subunit HisF: hisF (D1823_01550); imidazole glycerol-phosphate synthase subunit HisH: hisH (D1823_01580).
Step 6: D-erythro-1-(Imidazol-4-yl)glycerol 3-phosphate => 3-(Imidazol-4-yl)-2-oxopropyl phosphate. D-erythro-1-(Imidazol-4-yl)glycerol 3-phosphate <=> 3-(Imidazol-4-yl)-2-oxopropyl phosphate + H2O (R03457, EC 4.2.1.19). Catalysed by imidazoleglycerol-phosphate dehydratase: hisB (D1823_01585).
Step 7: 3-(Imidazol-4-yl)-2-oxopropyl phosphate => L-Histidinol phosphate. L-Histidinol phosphate + 2-Oxoglutarate <=> 3-(Imidazol-4-yl)-2-oxopropyl phosphate + L-Glutamate (R03243, EC 2.6.1.9). Catalysed by histidinol-phosphate aminotransferase: D1823_09450, D1823_18240, D1823_21265.
Step 8: L-Histidinol phosphate => L-Histidinol. Reaction R03013. No gene is listed for this step.
Step 9: L-Histidinol => L-Histidinal. L-Histidinol + NAD+ <=> L-Histidinal + NADH + H+ (R03012, EC 1.1.1.23). Catalysed by histidinol dehydrogenase: hisD (D1823_00845).
Step 10: L-Histidinal => L-Histidine. L-Histidinal + H2O + NAD+ <=> L-Histidine + NADH + H+ (R01163, EC 1.1.1.23). Catalysed by histidinol dehydrogenase: hisD.

[Phenylalanine biosynthesis, chorismate => phenylpyruvate => phenylalanine (module M00024, partly present)]
Step 1: Chorismate <=> Prephenate (R01715, EC 5.4.99.5). Catalysed by chorismate mutase: D1823_10820.
Step 2: Prephenate => Phenylpyruvate. Prephenate <=> Phenylpyruvate + H2O + CO2 (R01373, EC 4.2.1.51, 4.2.1.91). Catalysed by cyclohexadienyl dehydratase: D1823_21630; prephenate dehydratase: D1823_17230.
Step 3: Phenylpyruvate => L-Phenylalanine. L-Phenylalanine + 2-Oxoglutarate <=> Phenylpyruvate + L-Glutamate (R00694, EC 2.6.1.1, 2.6.1.9). Catalysed by aspartate aminotransferase: D1823_02775, D1823_12905, D1823_18890; aspartate aminotransferase: D1823_14200; histidinol-phosphate aminotransferase: D1823_09450, D1823_18240, D1823_21265.

[Tyrosine biosynthesis, chorismate => HPP => tyrosine (module M00025, partly present)]
Step 1: Chorismate => Prephenate. Reaction R01715 (D1823_10820), as in step 1 of module M00024.
Step 2: Prephenate => 3-(4-Hydroxyphenyl)pyruvate. Prephenate + NAD+ <=> 3-(4-Hydroxyphenyl)pyruvate + CO2 + NADH + H+ (R01728, EC 1.3.1.12). Catalysed by cyclohexadieny/prephenate dehydrogenase: D1823_18245; prephenate dehydrogenase: D1823_11570.
Step 3: 3-(4-Hydroxyphenyl)pyruvate => L-Tyrosine. L-Tyrosine + 2-Oxoglutarate <=> 3-(4-Hydroxyphenyl)pyruvate + L-Glutamate (R00734, EC 2.6.1.1, 2.6.1.9). Catalysed by aspartate aminotransferase: D1823_02775, D1823_12905, D1823_18890; aspartate aminotransferase: D1823_14200; histidinol-phosphate aminotransferase: D1823_09450, D1823_18240, D1823_21265.

[Isoleucine biosynthesis, pyruvate => 2-oxobutanoate (module M00535, partly present)]
Step 1: Pyruvate => (R)-2-Methylmalate. Reaction R07399. No gene is listed for this step.
Step 2: (R)-2-Methylmalate => 2-Methylmaleate. (R)-2-Methylmalate <=> 2-Methylmaleate + H2O (R03896, EC 4.2.1.35). Catalysed by 3-isopropylmalate/(R)-2-methylmalate dehydratase large subunit: leuC (D1823_14135); 3-isopropylmalate/(R)-2-methylmalate dehydratase small subunit: leuD (D1823_14145).
Step 3: 2-Methylmaleate => D-erythro-3-Methylmalate. 2-Methylmaleate + H2O <=> D-erythro-3-Methylmalate (R03898, EC 4.2.1.35). Catalysed by 3-isopropylmalate/(R)-2-methylmalate dehydratase large subunit: leuC; 3-isopropylmalate/(R)-2-methylmalate dehydratase small subunit: leuD.
Step 4: D-erythro-3-Methylmalate => 2-Oxobutanoate. 2-Oxobutanoate + CO2 + NADH + H+ <=> D-erythro-3-Methylmalate + NAD+ (R00994, EC 1.1.1.85). Catalysed by 3-isopropylmalate dehydrogenase: D1823_13405, leuB (D1823_14175).

[Further reactions]
  N-Acetyl-L-citrulline => L-Citrulline. N-Acetyl-L-citrulline + H2O <=> Acetate + L-Citrulline (R09107, EC 3.5.1.16). Catalysed by acetylornithine deacetylase: argE.
  L-Threonine => 2-Oxobutanoate. L-Threonine <=> 2-Oxobutanoate + Ammonia (R00996, EC 4.3.1.19). Catalysed by threonine dehydratase: D1823_10185, D1823_14850, D1823_16585.
  L-Methionine => S-Adenosyl-L-methionine. Orthophosphate + Diphosphate + S-Adenosyl-L-methionine <=> ATP + L-Methionine + H2O (R00177, EC 2.5.1.6). Catalysed by S-adenosylmethionine synthetase: D1823_10095.
  L-Cystathionine => L-Cysteine. L-Cystathionine + H2O <=> L-Cysteine + Ammonia + 2-Oxobutanoate (R01001, EC 4.4.1.1). Catalysed by cystathionine gamma-lyase: D1823_16575.
  L-Arginine => L-Ornithine + Urea. L-Arginine + H2O <=> L-Ornithine + Urea (R00551, EC 3.5.3.1). Catalysed by arginase: rocF (D1823_07000), speB (D1823_10625).
  O-Phospho-L-homoserine => L-Threonine. O-Phospho-L-homoserine + H2O <=> L-Threonine + Orthophosphate (R01466, EC 4.2.3.1). Catalysed by threonine synthase: D1823_09585.
  D-Fructose 1,6-bisphosphate <=> D-Glyceraldehyde 3-phosphate. D-Fructose 1,6-bisphosphate <=> Glycerone phosphate + D-Glyceraldehyde 3-phosphate (R01068, EC 4.1.2.13). Catalysed by fructose-bisphosphate aldolase, class I: D1823_05860; fructose-bisphosphate aldolase, class II: D1823_17740.
  L-Arogenate => L-Tyrosine. L-Arogenate + NAD+ <=> L-Tyrosine + CO2 + NADH + H+ (R00732, EC 1.3.1.43). Catalysed by cyclohexadieny/prephenate dehydrogenase: D1823_18245.
  L-Arogenate => L-Phenylalanine. L-Arogenate <=> L-Phenylalanine + H2O + CO2 (R00691, EC 4.2.1.51, 4.2.1.91). Catalysed by cyclohexadienyl dehydratase: D1823_21630; prephenate dehydratase: D1823_17230.
  D-Ribose 5-phosphate => 5-Phospho-alpha-D-ribose 1-diphosphate. ATP + D-Ribose 5-phosphate <=> AMP + 5-Phospho-alpha-D-ribose 1-diphosphate (R01049, EC 2.7.6.1). Catalysed by ribose-phosphate pyrophosphokinase: D1823_18330.
  N6-(L-1,3-Dicarboxypropyl)-L-lysine => L-Lysine. N6-(L-1,3-Dicarboxypropyl)-L-lysine + NAD+ + H2O <=> L-Lysine + 2-Oxoglutarate + NADH + H+ (R00715, EC 1.5.1.7). Catalysed by saccharopine dehydrogenase (NAD+, L-lysine forming): D1823_16465.
  Pyruvate => Oxaloacetate. ATP + Pyruvate + HCO3- <=> ADP + Orthophosphate + Oxaloacetate (R00344, EC 6.4.1.1). Catalysed by pyruvate carboxylase: D1823_01620.
  3-Methyl-2-oxobutanoic acid => alpha-Isopropylmalate. alpha-Isopropylmalate + CoA <=> Acetyl-CoA + 3-Methyl-2-oxobutanoic acid + H2O (R01213, EC 2.3.3.13). Catalysed by 2-isopropylmalate synthase: D1823_04860, D1823_11865.
  alpha-Isopropylmalate => (2R,3S)-3-Isopropylmalate. (2R,3S)-3-Isopropylmalate <=> alpha-Isopropylmalate (R10170, EC 4.2.1.33). Catalysed by 3-isopropylmalate/(R)-2-methylmalate dehydratase large subunit: leuC; 3-isopropylmalate/(R)-2-methylmalate dehydratase small subunit: leuD.
  (2R,3S)-3-Isopropylmalate => 4-Methyl-2-oxopentanoate. (2R,3S)-3-Isopropylmalate + NAD+ <=> 4-Methyl-2-oxopentanoate + CO2 + NADH + H+ (R10052, EC 1.1.1.85). Catalysed by 3-isopropylmalate dehydrogenase: D1823_13405, leuB.
  L-Aspartate <=> Oxaloacetate. L-Aspartate + 2-Oxoglutarate <=> Oxaloacetate + L-Glutamate (R00355, EC 2.6.1.1). Catalysed by aspartate aminotransferase: D1823_02775, D1823_12905, D1823_18890; aspartate aminotransferase: D1823_14200.
  L-Aspartate => L-Alanine. L-Aspartate <=> L-Alanine + CO2 (R00397, EC 4.1.1.12). Catalysed by aspartate 4-decarboxylase: D1823_08915.
  L-Glutamate => L-Glutamine. ATP + L-Glutamate + Ammonia <=> ADP + Orthophosphate + L-Glutamine (R00253, EC 6.3.1.2). Catalysed by glutamine synthetase: D1823_00990, D1823_02535, D1823_02935, D1823_02945, glnA (D1823_03270), D1823_08275.
  L-Glutamine => L-Glutamate. 2 L-Glutamate + NADP+ <=> L-Glutamine + 2-Oxoglutarate + NADPH + H+ (R00114, EC 1.4.1.13). Catalysed by glutamate synthase (NADPH) large chain: D1823_14420; glutamate synthase (NADPH) small chain: D1823_14430.
  L-Threonine <=> Glycine. L-Threonine <=> Glycine + Acetaldehyde (R00751, EC 4.1.2.48). Catalysed by threonine aldolase: D1823_18345.
  Glycine <=> L-Serine. 5,10-Methylenetetrahydrofolate + Glycine + H2O <=> Tetrahydrofolate + L-Serine (R00945, EC 2.1.2.1). Catalysed by glycine hydroxymethyltransferase: D1823_08805, D1823_18715, D1823_20445, D1823_20495.
  L-Serine => Pyruvate. L-Serine <=> Pyruvate + Ammonia (R00220, EC 4.3.1.17, 4.3.1.19). Catalysed by L-serine dehydratase: D1823_07795; threonine dehydratase: D1823_10185, D1823_14850, D1823_16585.
  L-Ornithine => L-Proline. L-Ornithine <=> L-Proline + Ammonia (R00671, EC 4.3.1.12). Catalysed by ornithine cyclodeaminase: D1823_07010.
  (S)-1-Pyrroline-5-carboxylate => L-Proline. L-Proline + NAD+ <=> (S)-1-Pyrroline-5-carboxylate + NADH + H+ (R01248, EC 1.5.1.2). Catalysed by pyrroline-5-carboxylate reductase: D1823_00060, D1823_18430.
  O-Phospho-L-serine => L-Cysteine. O-Phospho-L-serine + Hydrogen sulfide <=> L-Cysteine + Orthophosphate (R07274, EC 2.5.1.47). Catalysed by cysteine synthase: D1823_01845, D1823_06730, D1823_13495, D1823_13765.
  L-Histidinol => L-Histidine. L-Histidinol + 2 NAD+ + H2O <=> L-Histidine + 2 NADH + 2 H+ (R01158, EC 1.1.1.23). Catalysed by histidinol dehydrogenase: hisD.
  L-Leucine <=> 4-Methyl-2-oxopentanoate. L-Leucine + 2-Oxoglutarate <=> 4-Methyl-2-oxopentanoate + L-Glutamate (R01090, EC 2.6.1.42). Catalysed by branched-chain amino acid aminotransferase: D1823_11995, D1823_15220.

[Modules complete in this genome]
  Valine/isoleucine biosynthesis, pyruvate => valine / 2-oxobutanoate => isoleucine (M00019)
  Serine biosynthesis, glycerate-3P => serine (M00020)
  Cysteine biosynthesis, serine => cysteine (M00021)
  Shikimate pathway, phosphoenolpyruvate + erythrose-4P => chorismate (M00022)
  Tryptophan biosynthesis, chorismate => tryptophan (M00023)
  Ornithine biosynthesis, glutamate => ornithine (M00028)
  Citrate cycle, first carbon oxidation, oxaloacetate => 2-oxoglutarate (M00010)
  Glycolysis, core module involving three-carbon compounds (M00002)
  PRPP biosynthesis, ribose-5P => PRPP (M00005)
  Pentose phosphate pathway, non-oxidative phase, fructose-6P => ribose-5P (M00007)
  Proline biosynthesis, glutamate => proline (M00015)
  Lysine biosynthesis, succinyl-DAP pathway, aspartate => lysine (M00016)
  Isoleucine biosynthesis, threonine => 2-oxobutanoate => isoleucine (M00570)
  Leucine biosynthesis, 2-oxoisovalerate => 2-oxoisocaproate (M00432)
  Arginine biosynthesis, ornithine => arginine (M00844)
